One subsystem of AGORA 1.03 Enterococcus faecalis TX2134, a genome-scale metabolic model of Enterococcus faecalis TX2134: 3 reactions and 4 genes.

reaction | equation | compartment | EC | gene rule | PMID
Superoxide Dismutase | 2 H+ + 2 superoxide => Hydrogen peroxide + O2 | cytosol | 1.15.1.1 | 749518.3.peg.1088 | -
hydrogen peroxide reductase (thioredoxin) | Hydrogen peroxide + Reduced thioredoxin => 2 H2O + Oxidized thioredoxin | cytosol | 1.11.1.15, 1.11.1.16 | 749518.3.peg.278 or 749518.3.peg.2866 | -
Hydrogen-Peroxide:Hydrogen-Peroxide Oxidoreductase Ec:1.11.1.6 | 2 Hydrogen peroxide => 2 H2O + O2 | cytosol | - | 749518.3.peg.498 | -

Genes: 749518.3.peg.1088, 749518.3.peg.278, 749518.3.peg.2866, 749518.3.peg.498

Subsystem: ROS detoxification